A KEGG organism pathway
Organism: Chlamydia trachomatis A/HAR-13 (Prokaryotes > Bacteria > Chlamydiota > Chlamydia)
The steps and any description are KEGG's general ones. This genome's genes are matched to them by orthology.

Genes:
- murC-ddlA (CTA_0832): UDP-N-acetylmuramate--alanine ligase [K01921; EC 6.3.2.4]
- murF (CTA_0826): UDP-N-acetylmuramoyl-tripeptide--D-alanyl-D-alanine ligase [K01929; EC 6.3.2.10]
- mraY (CTA_0827): phospho-N-acetylmuramoyl-pentapeptide-transferase [K01000; EC 2.7.8.13]
- murG (CTA_0831): UDP-N-acetylglucosamine--N-acetylmuramyl-(pentapeptide) pyrophosphoryl-undecaprenol N-acetylglucosamine transferase [K02563; EC 2.4.1.227]

The pathway described above: Vancomycin resistance - Chlamydia trachomatis A/HAR-13
KEGG pathway cta01502
Class: Human Diseases > Drug resistance: antimicrobial
